# Phosphatidylcholine Biosynthesis PC(18:1(9Z)/18:1(11Z)) (SMP0150156)

Organism: Bos taurus
Category: Metabolite Pathway / Metabolic
Propagated by homology from SMP0014425

## Reactions among these elements
1. Ethanolamine + Adenosine triphosphate => O-Phosphoethanolamine + Adenosine diphosphate + Hydrogen Ion; catalyst: Choline/ethanolamine kinase
2. Cytidine triphosphate + O-Phosphoethanolamine => Pyrophosphate + CDP-ethanolamine; catalyst: Ethanolamine-phosphate cytidylyltransferase (PCYT2)
3. CDP-ethanolamine + DG(18:1(9Z)/18:1(11Z)/0:0) => Cytidine monophosphate + PE(18:1(9Z)/18:1(11Z)); catalyst: Choline/ethanolaminephosphotransferase
4. PE(18:1(9Z)/18:1(11Z)) + S-Adenosylmethionine => PE-NMe(18:1(9Z)/18:1(11Z)) + Hydrogen Ion + S-Adenosylhomocysteine; catalyst: Phosphatidylethanolamine N-methyltransferase
5. PE-NMe(18:1(9Z)/18:1(11Z)) + S-Adenosylmethionine => PE-NMe2(18:1(9Z)/18:1(11Z)) + S-Adenosylhomocysteine; catalyst: Phosphatidylethanolamine N-methyltransferase
6. S-Adenosylmethionine + PE-NMe2(18:1(9Z)/18:1(11Z)) => S-Adenosylhomocysteine + PC(18:1(9Z)/18:1(11Z)); catalyst: Phosphatidylethanolamine N-methyltransferase
7. Choline + Adenosine triphosphate => Phosphorylcholine + Adenosine diphosphate; catalyst: Choline/ethanolamine kinase
8. Phosphorylcholine + Cytidine triphosphate + Hydrogen Ion => CDP-Choline + Pyrophosphate; catalyst: Choline-phosphate cytidylyltransferase (PCYT2)
9. CDP-Choline + DG(18:1(9Z)/18:1(11Z)/0:0) => Cytidine monophosphate + Hydrogen Ion + PC(18:1(9Z)/18:1(11Z)); catalyst: Choline/ethanolaminephosphotransferase
10. Phosphorylcholine => CDP-Choline; catalyst: Choline-phosphate cytidylyltransferase A (PCYT2)
11. PS(18:1(9Z)/18:1(11Z)) => PE(18:1(9Z)/18:1(11Z)) + Carbon dioxide; catalyst: Phosphatidylserine decarboxylase

## Proteins
Ethanolamine-phosphate cytidylyltransferase (PCYT2, Q5EA75); Phosphatidylethanolamine N-methyltransferase (PEMT, Q7YRH6); Choline-phosphate cytidylyltransferase; Choline/ethanolamine kinase; Choline/EthanolaminePhosphoTransferase

## Genes in the diagram
CHKA, CHPT1

## Metabolites
Adenosine diphosphate; Adenosine triphosphate; Carbon dioxide; CDP-Choline; CDP-ethanolamine; Choline; Cytidine monophosphate; Cytidine triphosphate; DG(18:1(9Z)/18:1(11Z)/0:0); Ethanolamine; Hydrogen Ion; O-Phosphoethanolamine; PC(18:1(9Z)/18:1(11Z)); PE(18:1(9Z)/18:1(11Z)); PE-NMe(18:1(9Z)/18:1(11Z)); PE-NMe2(18:1(9Z)/18:1(11Z)); Phosphorylcholine; PS(18:1(9Z)/18:1(11Z)); Pyrophosphate; S-Adenosylhomocysteine; S-Adenosylmethionine

## Description
Phosphatidylcholines (PC) are a class of phospholipids that incorporate a phosphocholine headgroup into a diacylglycerol backbone. They are the most abundant phospholipid in eukaryotic cell membranes and has both structural and signalling roles. In eukaryotes, there exist two phosphatidylcholine biosynthesis pathways: the Kennedy pathway and the methylation pathway. The Kennedy pathway begins with the direct phosphorylation of free choline into phosphocholine followed by conversion into CDP-choline and subsequently phosphatidylcholine. It is the major synthesis route in animals. The methylation pathway involves the 3 successive methylations of phosphatidylethanolamine to form phosphatidylcholine. The first reaction of the Kennedy pathway involves the cytosol-localized enzyme choline/ethanolamine kinase catalyzing the conversion of choline into phosphocholine. Second, choline-phosphate cytidylyltransferase, localized to the endoplasmic reticulum membrane, catalyzes the conversion of phosphocholine to CDP-choline. Last, choline/ethanolaminephosphotransferase catalyzes phosphatidylcholine biosynthesis from CDP-choline. It requires either magnesium or manganese ions as cofactors. A parallel Kennedy pathway forms phosphatidylethanolamine from ethanolamine - the only difference being a different enzyme, ethanolamine-phosphate cytidylyltransferase, catalyzing the second step. Phosphatidylethanolamine is also synthesized from phosphatidylserine in the mitochondrial membrane by phosphatidylserine decarboxylase. Phosphatidylethanolamine funnels into the methylation pathway in which phosphatidylethanolamine N-methyltransferase (PEMT) then catalyzes three sequential N-methylation steps to convert phosphatidylethanolamine to phosphatidylcholine. PEMT uses S-adenosyl-L-methionine as a methyl donor.

## References
PMID 16305752, PMID 19393038, PMID 6859873